Model Exported from COBRA Toolbox (bossben/Virginia-iGEM-2019): genome-scale metabolic model of Escherichia coli str. K-12 substr. MG1655
File styPha_phleth_1.xml in the GitHub repository bossben/Virginia-iGEM-2019.

The model has 2720 reactions, 1883 metabolites and 1519 genes. Metabolites by compartment: cytoplasm 1075, periplasm 466, extracellular 342.

Subsystems (reactions, genes):
- Transport, Inner Membrane: 366, 299
- Extracellular exchange: 331, 0
- Transport, Outer Membrane Porin: 275, 8
- Glycerophospholipid Metabolism: 246, 24
- Alternate Carbon Metabolism: 233, 231
- Cofactor and Prosthetic Group Biosynthesis: 220, 184
- Nucleotide Salvage Pathway: 150, 99
- Cell Envelope Biosynthesis: 138, 58
- Inorganic Ion Transport and Metabolism: 118, 86
- Lipopolysaccharide Biosynthesis / Recycling: 72, 59
- Transport, Outer Membrane: 58, 27
- Oxidative Phosphorylation: 52, 103
- Membrane Lipid Metabolism: 43, 17
- Arginine and Proline Metabolism: 39, 41
- Murein Recycling: 38, 40
- Purine and Pyrimidine Biosynthesis: 29, 25
- Unassigned: 26, 36
- Tyrosine, Tryptophan, and Phenylalanine Metabolism: 24, 24
- Glycolysis/Gluconeogenesis: 23, 36
- Threonine and Lysine Metabolism: 20, 26
- Glycine and Serine Metabolism: 19, 21
- Methionine Metabolism: 19, 20
- Nitrogen Metabolism: 17, 19
- Valine, Leucine, and Isoleucine Metabolism: 16, 16
- Murein Biosynthesis: 15, 19
- Citric Acid Cycle: 14, 22
- Cysteine Metabolism: 14, 27
- Pentose Phosphate Pathway: 12, 14
- Pyruvate Metabolism: 10, 37
- Histidine Metabolism: 10, 9
- Alanine and Aspartate Metabolism: 9, 13
- Methylglyoxal Metabolism: 9, 10
- Folate Metabolism: 9, 10
- Anaplerotic Reactions: 8, 10
- Metabolite Repair: 8, 2
- Intracellular demand: 6, 0
- Glutamate Metabolism: 6, 9
- Reactions with no subsystem: 6, 4
- Glyoxylate Metabolism: 5, 4
- Biomass and maintenance functions: 4, 2
- tRNA Charging: 1, 1
- Exchange and demand reactions: 1, 0
- Demand: 1, 0

Biomass reaction E. coli biomass objective function (iML1515) - core - with 75.37 GAM estimate: 0.000691 Manganese [cytoplasm] + 0.000223 10-Formyltetrahydrofolate [cytoplasm] + 0.000223 Pyridoxal 5'-phosphate [cytoplasm] + 0.253687 L-Threonine [cytoplasm] + 0.000223 Thiamine diphosphate [cytoplasm] + 0.000323 Nickel [cytoplasm] + 0.215792 L-Serine [cytoplasm] + 0.000223 Siroheme [cytoplasm] + 0.133508 CTP [cytoplasm] + 0.295792 L-Arginine [cytoplasm] + 0.001831 Nicotinamide adenine dinucleotide [cytoplasm] + 0.008675 Magnesium [cytoplasm] + 0.241055 L-Aspartate [cytoplasm] + 0.153686 L-Methionine [cytoplasm] + 0.000223 S-Adenosyl-L-methionine [cytoplasm] + 0.013013 Ammonium [cytoplasm] + 0.000341 Zinc [cytoplasm] + 0.137896 L-Tyrosine [cytoplasm] + 0.09158 L-Cysteine [cytoplasm] + 75.5522 ATP [cytoplasm] + 0.000223 5,6,7,8-Tetrahydrofolate [cytoplasm] + 0.063814 Phosphatidylethanolamine (dihexadecanoyl, n-C16:0) [periplasm] + 0.026166 DTTP [cytoplasm] + 0.056843 L-Tryptophan [cytoplasm] + 0.343161 L-Lysine [cytoplasm] + 0.027017 DCTP [cytoplasm] + 0.144104 UTP [cytoplasm] + 0.195193 Potassium [cytoplasm] + 0.026166 DATP [cytoplasm] + 2.5e-05 Co2+ [cytoplasm] + 0.006715 Fe2+ [cytoplasm] + 0.000447 Nicotinamide adenine dinucleotide phosphate [cytoplasm] + 0.26316 L-Glutamate [cytoplasm] + 0.290529 L-Isoleucine [cytoplasm] + 0.26316 L-Glutamine [cytoplasm] + 0.007808 Iron (Fe3+) [cytoplasm] + 5.5e-05 Undecaprenyl diphosphate [cytoplasm] + 0.513689 L-Alanine [cytoplasm] + 0.185265 L-Phenylalanine [cytoplasm] + 0.000223 5,10-Methylenetetrahydrofolate [cytoplasm] + 0.019456 KDO(2)-lipid IV(A) [extracellular] + 70.0288 H2O [cytoplasm] + 0.612638 Glycine [cytoplasm] + 0.000709 Copper [cytoplasm] + 0.005205 Calcium [cytoplasm] + 0.005205 Chloride [cytoplasm] + 0.013894 Two disacharide linked murein units, pentapeptide crosslinked tetrapeptide (A2pm->D-ala) (middle of chain) [periplasm] + 0.000223 Protoheme [cytoplasm] + 0.000223 2-Octaprenyl-6-hydroxyphenol [cytoplasm] + 7e-06 Molybdate [cytoplasm] + 0.094738 L-Histidine [cytoplasm] + 0.000223 Riboflavin [cytoplasm] + 0.004338 Sulfate [cytoplasm] + 0.075214 Phosphatidylethanolamine (dihexadec-9enoyl, n-C16:1) [periplasm] + 2.6e-05 [2Fe-2S] iron-sulfur cluster [cytoplasm] + 0.215096 GTP [cytoplasm] + 2e-06 Biotin [cytoplasm] + 0.423162 L-Valine [cytoplasm] + 0.221055 L-Proline [cytoplasm] + 0.000576 Coenzyme A [cytoplasm] + 0.241055 L-Asparagine [cytoplasm] + 0.450531 L-Leucine [cytoplasm] + 0.00026 [4Fe-4S] iron-sulfur cluster [cytoplasm] + 0.027017 DGTP [cytoplasm] + 0.000223 Flavin adenine dinucleotide oxidized [cytoplasm] + 9.8e-05 Succinyl-CoA [cytoplasm] => 75.3772 H+ [cytoplasm] + 75.3772 ADP [cytoplasm] + 75.3732 Phosphate [cytoplasm] + 0.773903 Diphosphate [cytoplasm]

Biomass reaction E. coli biomass objective function (iML1515) - WT - with 75.37 GAM estimate: 0.000223 Reduced glutathione [cytoplasm] + 0.000658 Manganese [cytoplasm] + 7e-06 Molybdopterin guanine dinucleotide [cytoplasm] + 0.000223 10-Formyltetrahydrofolate [cytoplasm] + 0.000223 Pyridoxal 5'-phosphate [cytoplasm] + 0.000605 Two disacharide linked murein units, tripeptide crosslinked tetrapeptide (A2pm->D-ala) (middle of chain) [periplasm] + 0.246506 L-Threonine [cytoplasm] + 0.00229 Cardiolipin (tetrahexadec-9-enoyl, n-C16:1) [periplasm] + 0.000223 Thiamine diphosphate [cytoplasm] + 0.000307 Nickel [cytoplasm] + 0.209684 L-Serine [cytoplasm] + 0.000223 Adenosylcobalamin [cytoplasm] + 0.000223 Siroheme [cytoplasm] + 0.129799 CTP [cytoplasm] + 0.000279 Acetyl-CoA [cytoplasm] + 0.28742 L-Arginine [cytoplasm] + 0.001787 Nicotinamide adenine dinucleotide [cytoplasm] + 0.008253 Magnesium [cytoplasm] + 0.234232 L-Aspartate [cytoplasm] + 0.149336 L-Methionine [cytoplasm] + 0.000223 S-Adenosyl-L-methionine [cytoplasm] + 0.001345 Two linked disacharide tripeptide murein units (uncrosslinked, middle of chain) [periplasm] + 0.000223 5-Methyltetrahydrofolate [cytoplasm] + 0.000223 Chorismate [cytoplasm] + 0.000223 Ubiquinol-8 [cytoplasm] + 0.012379 Ammonium [cytoplasm] + 0.000324 Zinc [cytoplasm] + 0.133993 L-Tyrosine [cytoplasm] + 0.088988 L-Cysteine [cytoplasm] + 75.5522 ATP [cytoplasm] + 0.000223 5,6,7,8-Tetrahydrofolate [cytoplasm] + 0.044164 Phosphatidylethanolamine (dihexadecanoyl, n-C16:0) [periplasm] + 0.024805 DTTP [cytoplasm] + 0.002944 Cardiolipin (tetrahexadecanoyl, n-C16:0) [periplasm] + 0.00118 Cardiolipin (tetraoctadec-11-enoyl, n-C18:1) [periplasm] + 0.008151 Core oligosaccharide lipid A [extracellular] + 0.017704 Phosphatidylethanolamine (dioctadec-11-enoyl, n-C18:1) [periplasm] + 0.055234 L-Tryptophan [cytoplasm] + 0.333448 L-Lysine [cytoplasm] + 0.010599 Phosphatidylglycerol (dihexadecanoyl, n-C16:0) [periplasm] + 0.025612 DCTP [cytoplasm] + 0.140101 UTP [cytoplasm] + 0.18569 Potassium [cytoplasm] + 0.024805 DATP [cytoplasm] + 0.154187 Glycogen [cytoplasm] + 2.4e-05 Co2+ [cytoplasm] + 0.006388 Fe2+ [cytoplasm] + 0.000112 Nicotinamide adenine dinucleotide phosphate [cytoplasm] + 0.255712 L-Glutamate [cytoplasm] + 0.006744 Spermidine [cytoplasm] + 0.282306 L-Isoleucine [cytoplasm] + 0.255712 L-Glutamine [cytoplasm] + 0.000223 Heme O [cytoplasm] + 0.005381 Two linked disacharide tetrapeptide murein units (uncrosslinked, middle of chain) [periplasm] + 0.004249 Phosphatidylglycerol (dioctadec-11-enoyl, n-C18:1) [periplasm] + 0.007428 Iron (Fe3+) [cytoplasm] + 5.5e-05 Undecaprenyl diphosphate [cytoplasm] + 7e-06 Molybdopterin cytosine dinucleotide [cytoplasm] + 0.499149 L-Alanine [cytoplasm] + 0.180021 L-Phenylalanine [cytoplasm] + 0.000223 5,10-Methylenetetrahydrofolate [cytoplasm] + 0.000223 2-Demethylmenaquinol 8 [cytoplasm] + 70.0288 H2O [cytoplasm] + 0.595297 Glycine [cytoplasm] + 3.1e-05 Malonyl CoA [cytoplasm] + 0.000674 Copper [cytoplasm] + 3e-06 Lipoate (protein bound) [cytoplasm] + 0.004952 Calcium [cytoplasm] + 0.005448 Two disacharide linked murein units, tetrapeptide corsslinked tetrapeptide (A2pm->D-ala) (middle of chain) [periplasm] + 0.004952 Chloride [cytoplasm] + 0.000223 Menaquinol 8 [cytoplasm] + 0.008244 Phosphatidylglycerol (dihexadec-9-enoyl, n-C16:1) [periplasm] + 0.000223 Protoheme [cytoplasm] + 7e-06 Molybdate [cytoplasm] + 0.092056 L-Histidine [cytoplasm] + 0.000223 Riboflavin [cytoplasm] + 0.004126 Sulfate [cytoplasm] + 0.03435 Phosphatidylethanolamine (dihexadec-9enoyl, n-C16:1) [periplasm] + 2.5e-05 [2Fe-2S] iron-sulfur cluster [cytoplasm] + 0.03327 Putrescine [cytoplasm] + 0.209121 GTP [cytoplasm] + 2e-06 Biotin [cytoplasm] + 0.411184 L-Valine [cytoplasm] + 0.000335 Nicotinamide adenine dinucleotide phosphate - reduced [cytoplasm] + 0.214798 L-Proline [cytoplasm] + 0.000168 Coenzyme A [cytoplasm] + 0.234232 L-Asparagine [cytoplasm] + 0.437778 L-Leucine [cytoplasm] + 0.000248 [4Fe-4S] iron-sulfur cluster [cytoplasm] + 0.000673 Three disacharide linked murein units (tetrapeptide crosslinked tetrapeptide (A2pm->D-ala) & tetrapeptide corsslinked tetrapeptide (A2pm->D-ala)) (middle of chain) [periplasm] + 0.025612 DGTP [cytoplasm] + 4.5e-05 Nicotinamide adenine dinucleotide - reduced [cytoplasm] + 0.000223 Enterochelin [cytoplasm] + 0.000223 Flavin adenine dinucleotide oxidized [cytoplasm] + 9.8e-05 Succinyl-CoA [cytoplasm] => 75.3772 H+ [cytoplasm] + 75.3772 ADP [cytoplasm] + 75.3732 Phosphate [cytoplasm] + 0.749831 Diphosphate [cytoplasm]